One subsystem of Model Exported from COBRA Toolbox (emilpaulitz/PCM), a genome-scale metabolic model of an organism or community that the file does not name: 9 reactions and 6 genes.

- H2O, water + Adenosine 5-triphosphate + Glutamine + 5-phosphoribosyl-formylglycinamide -> Adenosine 5-diphosphate + Orthophosphate + Glutamate + H+, proton + 5-phosphoribosyl-N-formyl glycineamidine in the chloroplast. FGAM_L-glutamate amido-ligase (EC 6.3.5.3), encoded by ATSus_1_1G66160.
- Diphosphate, Pyrophosphate + Glutamate + 5-phospho-beta-D-ribosylaminium -> H2O, water + Glutamine + 5-Phosphoribosyl 1-pyrophosphate in the chloroplast. 5-phosphoribosylamine:diphosphate phospho-alpha-D-ribosyltransferase (glutamate-amidating) (EC 2.4.2.14), encoded by ATSus_1_2G16630.
- H2O, water + Glutamine + 5-Phosphoribosyl 1-pyrophosphate -> Diphosphate, Pyrophosphate + Glutamate + 5-phospho-beta-D-ribosylaminium in the chloroplast. 5-phosphoribosylamine:diphosphate phospho-alpha-D-ribosyltransferase (glutamate-amidating) (reversible) (EC 2.4.2.14), encoded by ATSus_1_2G16630.
- Diphosphate, Pyrophosphate + Glutamate + 5-phospho-beta-D-ribosylaminium -> H2O, water + Glutamine + 5-Phosphoribosyl 1-pyrophosphate in the chloroplast. 5-phosphoribosylamine:diphosphate phospho-alpha-D-ribosyltransferase (glutamate-amidating) (EC 2.4.2.14), encoded by ATSus_1_4G42090.
- H2O, water + Glutamine + 5-Phosphoribosyl 1-pyrophosphate -> Diphosphate, Pyrophosphate + Glutamate + 5-phospho-beta-D-ribosylaminium in the chloroplast. 5-phosphoribosylamine:diphosphate phospho-alpha-D-ribosyltransferase (glutamate-amidating) (reversible) (EC 2.4.2.14), encoded by ATSus_1_4G42090.
- Diphosphate, Pyrophosphate + Glutamate + 5-phospho-beta-D-ribosylaminium -> H2O, water + Glutamine + 5-Phosphoribosyl 1-pyrophosphate in the chloroplast. 5-phosphoribosylamine:diphosphate phospho-alpha-D-ribosyltransferase (glutamate-amidating) (EC 2.4.2.14), encoded by ATSus_1_4G46080.
- H2O, water + Glutamine + 5-Phosphoribosyl 1-pyrophosphate -> Diphosphate, Pyrophosphate + Glutamate + 5-phospho-beta-D-ribosylaminium in the chloroplast. 5-phosphoribosylamine:diphosphate phospho-alpha-D-ribosyltransferase (glutamate-amidating) (reversible) (EC 2.4.2.14), encoded by ATSus_1_4G46080.
- Adenosine 5-triphosphate + Glycine + 5-phospho-beta-D-ribosylaminium -> Adenosine 5-diphosphate + Orthophosphate + H+, proton + 5-phosphoribosylglycineamide in the chloroplast. PRAM_GAR lygase (EC 6.3.4.13), encoded by ATSus_1_1G18670.
- Adenosine 5-triphosphate + 5-phosphoribosyl-N-formyl glycineamidine -> Adenosine 5-diphosphate + Orthophosphate + H+, proton + 5-Aminoimidazole ribonucleotide in the chloroplast. 2-Formamido-5-phospo-ribosyl acetamide cyclo-ligase (EC 6.3.3.1), encoded by ATSus_1_3G50760.

Subsystem: MetaCyc:5-aminoimidazole ribonucleotide biosynthesis I